AGORA2 Streptococcus mutans TCI 96: Tyrosine metabolism
Organism: Streptococcus mutans TCI 96
5 reactions and 12 genes.

1. 3, 4-Dihydroxyphenylethyleneglycol:NAD+ Oxidoreductase (34DHOXPEGOX), EC 1.1.1.1
   3,4-Dihydroxymandelaldehyde + H+ + NADH ⇌ 3,4-Dihydroxyphenylethyleneglycol + NAD+  (cytosol)
   Genes: K5M_RS0100580 or K5M_RS0107900

2. prephenate dehydrogenase (PPND), EC 1.3.1.12
   NAD+ + Prephenate → 3-(4-hydroxyphenyl)pyruvate + CO2 + NADH  (cytosol)
   Genes: WP_002261935.1 or K5M_RS0103320

3. Tyrosine Transaminase (TYRTA), EC 2.6.1.1, 2.6.1.5, 2.6.1.57, 2.6.1.9
   2-Oxoglutarate + L-tyrosine ⇌ 3-(4-hydroxyphenyl)pyruvate + L-glutamate  (cytosol)
   Genes: (K5M_RS0105670 or WP_019323675.1 or K5M_RS0102685 or K5M_RS0103460) or K5M_RS0100145 or (K5M_RS0105485 and unknown gene)

4. PrephenateNADP+ oxidoreductase(decarboxylating) (PPND2), EC 1.3.1.13
   NADP+ + Prephenate → 3-(4-hydroxyphenyl)pyruvate + CO2 + NADPH  (cytosol)
   Genes: K5M_RS0103320 or WP_002261935.1

5. ATP:[protein]-L-tyrosine O-phosphotransferase (receptor-type) (PTPT)
   ATP + H+ + Protein tyrosine ⇌ Protein Tyrosine Phosphate + ADP  (cytosol)
   Genes: WP_002279771.1 or WP_002263236.1